38289.55 (emmamglass/PATHGENN): Fructose and mannose metabolism
Organism: Corynebacterium jeikeium
10 reactions and 12 genes.
The model file names no subsystems; reactions are grouped by the subsystem or pathway that their identifiers have in BiGG, VMH, KEGG or MetaCyc, so a group may be only a fragment of its pathway.
The model names genes by KEGG entries, such as coa:DR71_1591. These are probably homologs, not this organism's own genes.

1. D-Mannose 6-phosphate 1,6-phosphomutase (rxn32754_c), EC 5.4.2.8
   D-Mannose1-phosphate <-> D-mannose-6-phosphate  (cytosol)
   Genes: coa:DR71_1591 or coa:DR71_1161

2. D-mannose-6-phosphate aldose-ketose-isomerase (rxn32684_c), EC 5.3.1.8
   D-mannose-6-phosphate <-> 6-O-phosphonato-beta-D-fructofuranose  (cytosol)
   Genes: sna:Snas_6008 or coa:DR71_1594

3. Diphosphate:Beta-D-Fructose-6-Phosphate 1-Phosphotransferase (rxn15298_c), EC 2.7.1.90
   PPi + 6-O-phosphonato-beta-D-fructofuranose <-> Phosphate + H+ + 1,6-di-O-phosphonato-beta-D-fructofuranose  (cytosol)
   Genes: coa:DR71_1908

4. beta-D-Fructan fructohydrolase (rxn15088_c), EC 3.2.1.80
   Levan + H2O <-> D-Fructose  (cytosol)
   Genes: marf:CJ739_2575

5. Protein-N(pai)-phosphohistidine:sugar N(pai)-phosphotransferase (rxn06348_c), EC 2.7.1.69
   D-Fructose + Protein N-pros-phosphohistidine <-> D-fructose-1-phosphate + Protein histidine  (cytosol)
   Genes: coa:DR71_2073

6. D-Fructose 1-phosphate D-glyceraldehyde-3-phosphate-lyase (rxn38459_c), EC 4.1.2.13
   D-fructose-1-phosphate <-> D-Glyceraldehyde + Glycerone-phosphate  (cytosol)
   Genes: coa:DR71_876

7. Fructose-1-Phosphate Kinase (rxn30019_c), EC 2.7.1.56
   ATP + D-fructose-1-phosphate <-> ADP + H+ + D-fructose-1,6-bisphosphate  (cytosol)
   Genes: coa:DR71_2074

8. Protein-N(pai)-phosphohistidine:sugar N(pai)-phosphotransferase (rxn06224_c), EC 2.7.1.69
   D-Mannitol + Protein N-pros-phosphohistidine <-> 1-O-phosphonato-D-mannitol + Protein histidine  (cytosol)
   Genes: dat:HRM2_08670

9. Mannose-1-Phosphate Guanylyltransferase (rxn33633_c), EC 2.7.7.13
   GTP + D-Mannose1-phosphate -> GDP-mannose + PPi  (cytosol)
   Genes: coa:DR71_1587

10. D-Allose-6-Phosphate Aldose-Ketose-Isomerase (rxn08113_c), EC 5.3.1.-
   D-Allose 6-phosphate <-> Allulose 6-phosphate  (cytosol)
   Genes: coa:DR71_1701